One subsystem of Brevinemataceae_MAG_02_testmultiplegenomes (TheMEMOLab/SalmonMicrobialGenomeAtlas_SMGA), a genome-scale metabolic model of an organism or community that the file does not name: 5 reactions and 6 genes.

1. N-acetylneuraminate synthase
   N-acetyl-D-mannosamine + H2O + Phosphoenolpyruvate → N-acetylneuraminate + phosphate  (cytosol)
   Genes: Brevinemataceae_MAG_02__testmultiplegenomes.RAST.CDS.938

2. Glucosamine-6-Phosphate Deaminase, EC 3.5.99.6
   D-Glucosamine 6-phosphate + H2O → D-Fructose 6-phosphate + Ammonium  (cytosol)
   Genes: Brevinemataceae_MAG_02__testmultiplegenomes.RAST.CDS.562 or Brevinemataceae_MAG_02__testmultiplegenomes.RAST.CDS.561

3. UDP-N-Acetylglucosamine Diphosphorylase, EC 2.7.7.23
   N-Acetyl-D-glucosamine 1-phosphate + H+ + UTP → Diphosphate + UDP-N-acetyl-alpha-D-glucosamine(2-)  (cytosol)

4. UDP-N-acetylglucosamine acyltransferase, EC 2.3.1.129
   (R)-3-Hydroxytetradecanoyl-[acyl-carrier protein] + UDP-N-acetyl-alpha-D-glucosamine(2-) ⇌ acyl carrier protein + UDP-3-O-(3-hydroxytetradecanoyl)-N-acetylglucosamine  (cytosol)
   Genes: Brevinemataceae_MAG_02__testmultiplegenomes.RAST.CDS.218 or Brevinemataceae_MAG_02__testmultiplegenomes.RAST.CDS.411

5. UDP-N-acetylglucosamine 1-carboxyvinyltransferase (EC 2.5.1.7)
   Phosphoenolpyruvate + UDP-N-acetyl-alpha-D-glucosamine(2-) ⇌ phosphate + UDP-N-acetyl-3-O-(1-carboxyvinyl)-D-glucosamine  (cytosol)
   Genes: Brevinemataceae_MAG_02__testmultiplegenomes.RAST.CDS.930

Subsystem: Aminosugar metabolism